AGORA2 Campylobacter coli 317 04: Arginine and proline metabolism
Organism: Campylobacter coli 317 04
28 reactions and 31 genes.

- 1-Pyrroline-4-hydroxy-2-carboxylate + Water + proton <=> 2,5-Dioxopentanoate + Ammonium in the cytosol. 1-Pyrroline-4-hydroxy-2-carboxylate aminohydrolase (decyclizing) (EC 3.5.4.22), encoded by CCO71_RS08195. MetaNetX MNXR93752.
- 5-Deoxyadenosine + Water => 5-deoxyribose + Adenine in the cytosol. 5-deoxyadenosine nuclosidase, no gene assigned.
- N-acetyl-L-glutamate(2-) + ATP => N-acetyl-L-gamma-glutamyl phosphate(3-) + ADP in the cytosol. acetylglutamate kinase (EC 2.7.2.8), encoded by 887300.3.1098_2.peg. MetaNetX MNXR382.
- N(2)-acetyl-L-ornithine + Carbamoyl phosphate => N-Acetyl-L-citrulline + hydrogenphosphate in the cytosol. N-acetylornithine carbamoyltransferase (EC 2.1.3.9), encoded by CCO71_RS08050 or WP_002826397.1. MetaNetX MNXR8742.
- N(2)-acetyl-L-ornithine + 2-Oxoglutarate <=> 2-acetamido-5-oxopentanoate + L-glutamate in the cytosol. acetylornithine transaminase (EC 2.6.1.11), encoded by 887300.3.1097_7.peg. MetaNetX MNXR30610.
- ATP + L-glutamate => ADP + L-Glutamate 5-phosphate in the cytosol. glutamate 5-kinase (EC 2.7.2.11), encoded by 887300.3.336.peg. MetaNetX MNXR32778.
- L-Glutamate 5-phosphate + proton + Nicotinamide adenine dinucleotide phosphate - reduced <=> L-Glutamate 5-semialdehyde + Nicotinamide adenine dinucleotide phosphate + hydrogenphosphate in the cytosol. Glutamate-5-semialdehyde dehydrogenase, reversible (EC 1.2.1.41), encoded by 887300.3.383.peg. MetaNetX MNXR2454.
- S-Adenosyl-L-methionine + proton => S-Adenosylmethioninamine + Carbon dioxide in the cytosol. Adenosylmethionine Decarboxylase (EC 4.1.1.50), no gene assigned. Rhea 15984; KEGG R00178; MetaNetX MNXR95455.
- Allophanate + Water + 3 proton => 2 Carbon dioxide + 2 Ammonium in the cytosol. allophanate hydrolase (EC 3.5.1.54), encoded by (WP_002825948.1 or WP_002825946.1) or (CCO71_RS06300 and CCO71_RS06295). MetaNetX MNXR81667.
- 4-Guanidinobutanamide + Water => 4-Guanidinobutanoate + Ammonium in the cytosol. amidase (EC 3.5.1.4), encoded by CCO71_RS07360. MetaNetX MNXR81677.
- 4-Aminobutanoate + L-arginine <=> 4-Guanidinobutanoate + Ornithine in the cytosol. L-Arginine:glycine amidinotransferase, encoded by CCO71_RS07845 or WP_002826352.1.
- Water + 2-Phenylacetamide => Ammonium + phenylacetate in the cytosol. amidase (EC 3.5.1.4), encoded by CCO71_RS07360. MetaNetX MNXR81678.
- Acetamide + Water => Acetate + Ammonium in the cytosol. amidase (EC 3.5.1.4), encoded by CCO71_RS07360. MetaNetX MNXR81680.
- Acrylamide + Water => acrylate + Ammonium in the cytosol. amidase (EC 3.5.1.4), encoded by CCO71_RS07360. MetaNetX MNXR81681.
- L-arginine + proton => agmatinium(2+) + Carbon dioxide in the cytosol. arginine decarboxylase (EC 4.1.1.19), encoded by WP_042966611.1 or CCO71_RS07660. MetaNetX MNXR778.
- agmatinium(2+) + Water => N-Carbamoylputrescine + Ammonium in the cytosol. Agmantine deiminase (EC 3.5.3.12), encoded by CCO71_RS07370. MetaNetX MNXR81576.
- creatinine + Water + proton <=> N-Methylhydantoin + Ammonium in the cytosol. Creatinine iminohydrolase, encoded by WP_002825431.1 or CCO71_RS04000 or CCO71_RS02745.
- 2-Oxoglutarate + erythro-4-hydroxy-L-glutamate(1-) => 4-hydroxy-2-oxoglutarate(2-) + L-glutamate in the cytosol. L-Erythro-4-Hydroxyglutamate:2-Oxoglutarate Aminotransferase (EC 2.6.1.1), encoded by WP_002826311.1 or WP_002797942.1 or CCO71_RS04865 or CCO71_RS07670. MetaNetX MNXR33771.
- gamma-glutamyl-gamma-butyraldehyde + Water + Nicotinamide adenine dinucleotide phosphate <=> gamma-glutamyl-gamma aminobutyric acid + 2 proton + Nicotinamide adenine dinucleotide phosphate - reduced in the cytosol. gamma-glutamyl-gamma aminobutyric acid dehydrogenase (EC 1.2.1.-), encoded by CCO71_RS01180 or WP_002824902.1. MetaNetX MNXR2598.
- gamma-glutamyl-gamma-butyraldehyde + Water + Nicotinamide adenine dinucleotide <=> gamma-glutamyl-gamma aminobutyric acid + 2 proton + Nicotinamide adenine dinucleotide - reduced in the cytosol. Gamma-glutamyl-gamma aminobutyric acid dehydrogenase, NAD (EC 1.2.1.-), encoded by CCO71_RS01180 or WP_002824902.1. MetaNetX MNXR85589.
- ATP + Reduced glutathione + Spermidine => ADP + Glutathionylspermidine + proton + hydrogenphosphate in the cytosol. Glutathionylspermidine synthetase (EC 6.3.1.8), encoded by WP_002824759.1. MetaNetX MNXR2823.
- 5-Methylthioadenosine + Water => 5-Methylthio-D-ribose + Adenine in the cytosol. methylthioadenosine nucleosidase (EC 3.2.2.16), no gene assigned. MetaNetX MNXR3638.
- Nicotinamide adenine dinucleotide phosphate + L-proline <=> 1-Pyrroline-5-carboxylate + 2 proton + Nicotinamide adenine dinucleotide phosphate - reduced in the cytosol. L-ProlineNADP+ 5-oxidoreductase (EC 1.5.1.2), encoded by CCO71_RS00910 or WP_002824859.1. MetaNetX MNXR7299.
- Nicotinamide adenine dinucleotide + L-proline => 1-Pyrroline-5-carboxylate + 2 proton + Nicotinamide adenine dinucleotide - reduced in the cytosol. L-ProlineNAD+ 5-Oxidoreductase (EC 1.5.1.2, 1.5.99.8), encoded by WP_002824859.1 or CCO71_RS00910. Rhea 14108; KEGG R01248; MetaNetX MNXR102303.
- Flavin adenine dinucleotide oxidized + L-proline => 1-Pyrroline-5-carboxylate + Flavin adenine dinucleotide reduced + proton in the cytosol. Proline Dehydrogenase (EC 1.5.-.-, 1.5.99.8), encoded by CCO71_RS05310. KEGG R10507; MetaNetX MNXR103187.
- trans-4-hydroxy-L-proline + Flavin adenine dinucleotide oxidized <=> L-1-Pyrroline-3-hydroxy-5-carboxylate + Flavin adenine dinucleotide reduced + proton in the cytosol. Proline dehydrogenase (trans-4-Hydroxy-L-proline) (EC 1.5.99.8), encoded by CCO71_RS05310. MetaNetX MNXR85051.
- Putrescine + Spermidine <=> trimethylenediaminium + Homospermidine in the cytosol. Spermidine:putrescine 4-aminobutyltransferase, encoded by WP_002825482.1.
- Water + 2 proton + Urea => Carbon dioxide + 2 Ammonium in the cytosol. urease (EC 3.5.1.5), encoded by CCO71_RS07360. MetaNetX MNXR84402.

Genes: CCO71_RS08195, 887300.3.1098_2.peg, CCO71_RS08050, WP_002826397.1, 887300.3.1097_7.peg, CCO71_RS07370, WP_002825948.1, WP_002825946.1, CCO71_RS06300, CCO71_RS06295, CCO71_RS07360, CCO71_RS07845, WP_002826352.1, WP_042966611.1, CCO71_RS07660, WP_002825431.1, CCO71_RS04000, CCO71_RS02745, WP_002826311.1, WP_002797942.1, CCO71_RS04865, CCO71_RS07670, 887300.3.383.peg, CCO71_RS01180, WP_002824902.1, 887300.3.336.peg, WP_002824759.1, CCO71_RS00910, WP_002824859.1, CCO71_RS05310, WP_002825482.1